De Novo Triacylglycerol Biosynthesis TG(i-21:0/22:0/8:0) (SMP0041039, PW041943)

Organism: Homo sapiens
Category: Metabolic

Summary:
A triglyceride (TG, triacylglycerol, TAG, or triacylglyceride) is an ester derived from glycerol and three fatty acids. Triglycerides are the main constituents of body fat in humans and other animals, as well as vegetable fat. They are also present in the blood to enable the bidirectional transference of adipose fat and blood glucose from the liver, and are a major component of human skin oils. (Wikipedia) De novo biosynthesis of triglycerides is also known as the phosphatidic acid pathway, and it is mainly associated with the liver and adipose tissue. All membrane-localized enzymes are coloured dark green in the image. First, dihydroxyacetone phosphate (or glycerone phosphate) from glycolysis is used by the cytosolic enzyme glycerol-3-phosphate dehydrogenase [NAD(+)] to synthesize sn-glycerol 3-phosphate. Second, the mitochondrial outer membrane enzyme glycerol-3-phosphate acyltransferase esterifies an acyl-group to the sn-1 position of sn-glycerol 3-phosphate to form 1-acyl-sn-glycerol 3-phosphate (lysophosphatidic acid or LPA). The next three steps are localized to the endoplasmic reticulum membrane. The enzyme 1-acyl-sn-glycerol-3-phosphate acyltransferase converts LPA into phosphatidic acid (1,2-diacyl-sn-glycerol 3-phosphate) by esterifying an acyl-group to the sn-2 position of the glycerol backbone. Next, magnesium-dependent phosphatidate phosphatase catalyzes the conversion of phosphatidic acid into diacylglycerol. Last, the enzyme diacylglycerol O-acyltransferase synthesizes triacylglycerol from diacylglycerol and a fatty acyl-CoA.

Reactions:
1. NADH + Dihydroxyacetone phosphate + Hydrogen Ion => NAD + Glycerol 3-phosphate; enzyme: Glycerol-3-phosphate dehydrogenase [NAD(+)], cytoplasmic (GPD1)
2. Isoheneicosanoyl-CoA + Glycerol 3-phosphate => Coenzyme A + LPA(i-21:0/0:0); enzyme: Glycerol-3-phosphate acyltransferase 1, mitochondrial (GPAM)
3. LPA(i-21:0/0:0) + Docosanoyl-CoA => Coenzyme A + PA(i-21:0/22:0); enzyme: 1-acyl-sn-glycerol-3-phosphate acyltransferase alpha (AGPAT1)
4. PA(i-21:0/22:0) + Water => DG(i-21:0/22:0/0:0) + Phosphate; enzyme: Phosphatidate phosphatase LPIN1 (LPIN1)
5. DG(i-21:0/22:0/0:0) + Octanoyl-CoA => Coenzyme A + TG(i-21:0/22:0/8:0); enzyme: Diacylglycerol O-acyltransferase 1 (DGAT1)

Linked pathways:
Glycolysis via Dihydroxyacetone phosphate

Proteins:
Glycerol-3-phosphate acyltransferase 1, mitochondrial (GPAM, Q9HCL2); Glycerol-3-phosphate dehydrogenase [NAD(+)], cytoplasmic (GPD1, P21695); 1-acyl-sn-glycerol-3-phosphate acyltransferase alpha (AGPAT1, Q99943); Diacylglycerol O-acyltransferase 1 (DGAT1, O75907); Phosphatidate phosphatase LPIN1 (LPIN1, Q14693)

Metabolites:
Coenzyme A; DG(i-21:0/22:0/0:0); Dihydroxyacetone phosphate; Docosanoyl-CoA; Glycerol 3-phosphate; Hydrogen Ion; Isoheneicosanoyl-CoA; LPA(i-21:0/0:0); NAD; NADH; Octanoyl-CoA; PA(i-21:0/22:0); Phosphate; TG(i-21:0/22:0/8:0); Water

References:
PMID 18238778, PMID 21873652, PMID 16214399, PMID 8944226, PMID 24549054, PMID 7772607, PMID 14702039, PMID 17974005